One subsystem of Gut microbiome atlas model msp_0229, a genome-scale metabolic model of Prevotella sp. 885 (metagenomic species pangenome msp_0229): 3 reactions.
The model file names no subsystems; reactions are grouped by the subsystem or pathway that their identifiers have in BiGG, VMH, KEGG or MetaCyc, so a group may be only a fragment of its pathway.

reaction | equation | compartment | EC | gene rule | PMID
ATP:lipoate adenylyltransferase | ATP + H+ + Lipoate <=> PPi + Lipoyl-AMP | cytosol | 2.7.7.63 | - | -
rxn07585 | Lipoyl-AMP + Apoprotein => AMP + H+ + Protein N6-(lipoyl)lysine | cytosol | 2.7.7.63 | - | -
protein N6-(octanoyl)lysine:sulfur sulfurtransferase | 2 S-Adenosyl-L-methionine + 2 S + Protein N6-(octanoyl)lysine => 2 L-Methionine + 2 5'-Deoxyadenosine + Protein N6-(lipoyl)lysine | cytosol | 2.8.1.8 | - | -

Subsystem: Lipoic acid metabolism